Generic genome-scale metabolic model of Homo sapiens (QuantitativeBiology/ai-hackathon-humangem): Terpenoid backbone biosynthesis
Organism: Homo sapiens
18 reactions and 15 genes.

- acetoacetyl-CoA + acetyl-CoA + H2O → CoA + H+ + HMG-CoA in the mitochondria. 3-hydroxy-3-methylglutaryl-CoA synthase (acetoacetyl-CoA) (EC 2.3.3.10), encoded by HMGCS2. PMID 11479731, 11087424, 11108725, 1358203, 7893153.
- farnesyl-PP + 7 isopentenyl-pPP → all-trans-decaprenyl-diphosphate + 7 PPi in the cytosol. decaprenyl diphosphate synthase (farnesyl-PP) (EC 2.5.1.91), encoded by PDSS1 or PDSS2.
- 4-hydroxybenzoate + all-trans-decaprenyl-diphosphate → 3-decaprenyl-4-hydroxybenzoate + PPi in the mitochondria. solanesyl-diphosphate:4-hydroxybenzoate nonaprenyltransferase (EC 2.5.1.39), encoded by COQ2.
- 3-decaprenyl-4-hydroxybenzoate + H+ + NADPH + O2 → 3,4-dihydroxy-5-all-trans-decaprenylbenzoate + H2O + NADP+ in the mitochondria. coenzyme Q6, monooxygenase (3-decaprenyl-4-hydroxybenzoate) (EC 1.14.13.-), encoded by COQ6.
- 3,4-dihydroxy-5-all-trans-decaprenylbenzoate + SAM → 3-methoxy-4-hydroxy-5-all-trans-decaprenylbenzoate + H+ + SAH in the mitochondria. coenzyme Q3, methyltransferase (3,4-dihydroxy-5-all-trans-decaprenylbenzoate) (EC 2.1.1.114), encoded by COQ3.
- 3-methoxy-4-hydroxy-5-all-trans-decaprenylbenzoate + H+ → 2-methoxy-6-(all-trans-decaprenyl)phenol + CO2 in the mitochondria. 3-methoxy-4-hydroxy-5-all-trans-decaprenylbenzoate decarboxylation (EC 4.1.1.-), no gene assigned.
- 2-methoxy-6-(all-trans-decaprenyl)phenol + H+ + NADPH + O2 → 2-methoxy-6-all trans-decaprenyl-2-methoxy-1,4-benzoquinol + H2O + NADP+ in the mitochondria. coenzyme Q6, monooxygenase (2-methoxy-6-(all-trans-decaprenyl)phenol) (EC 1.14.13.-), encoded by COQ6.
- 2-methoxy-6-all trans-decaprenyl-2-methoxy-1,4-benzoquinol + SAM → 6-methoxy-3-methyl-2-all-trans-decaprenyl-1,4-benzoquinol + H+ + SAH in the mitochondria. coenzyme Q5, methyltransferase (2-methoxy-6-all trans...) (EC 2.1.1.201), encoded by COQ5.
- 6-methoxy-3-methyl-2-all-trans-decaprenyl-1,4-benzoquinol + H+ + NADPH + O2 → 3-demethylubiquinol-10 + H2O + NADP+ in the mitochondria. coenzyme Q7, hydroxylase (EC 1.14.-.-), encoded by COQ7.
- 3-demethylubiquinol-10 + SAM → H+ + SAH + ubiquinol in the mitochondria. coenzyme Q3, methyltransferase (3-demethylubiquinol-10) (EC 2.1.1.64), encoded by COQ3.
- farnesylcysteine + H2O + O2 → 2-trans,6-trans-farnesal + cysteine + H2O2 in the cytosol. S-(2E,6E)-farnesyl-L-cysteine oxidase (EC 1.8.3.5, 1.8.3.6), encoded by PCYOX1.
- [protein] + cysteine → [protein]-L-cysteine + H2O in the cytosol. [protein] to [protein]-L-cysteine conversion, no gene assigned.
- [protein]-L-cysteine + farnesyl-PP → PPi + S-farnesyl-protein in the cytosol. farnesyl-diphosphate:protein-cysteine farnesyltransferase (EC 2.5.1.58), encoded by FNTA and FNTB.
- H2O + S-farnesyl-protein → [protein C terminal]-S-farnesyl-L-cysteine + protein N terminal in the cytosol. CAAX protease (EC 3.4.22.-), encoded by ZMPSTE24.
- [protein C terminal]-S-farnesyl-L-cysteine + SAM → [protein C terminal]-S-farnesyl-L-cysteine-methyl ester + SAH in the cytosol. isoprenylcysteine carboxyl methyltransferase (EC 2.1.1.100), encoded by ICMT.
- [protein C terminal]-S-farnesyl-L-cysteine-methyl ester + H2O → protein C terminal + S-[(2E,6E)-farnesyl]-L-cysteine methyl ester in the cytosol. [protein C terminal]-S-farnesyl-L-cysteine-methyl ester hydrolysis, no gene assigned.
- H+ + NADH + phylloquinone → NAD+ + phylloquinol in the cytosol. NADH:phylloquinone oxidoreductase (EC 1.6.5.2), encoded by NQO1.
- farnesyl-PP + 5 isopentenyl-pPP → dehydrodolichol-diphosphate + 5 PPi in the endoplasmic reticulum. MAR20098 (EC 2.5.1.87), encoded by DHDDS.